AGORA2 Clostridium bolteae 90B3: Xenobiotics metabolism
Organism: Clostridium bolteae 90B3
45 reactions and 45 genes.

- Aldophosphamide + H+ + NADH <-> Alcophosphamide + NAD+ in the cytosol. alcophosphamide:NAD+ oxidoreductase, encoded by HMPREF1089_RS16150 or HMPREF1089_RS26700 or HMPREF1089_RS20690 or WP_002576709.1 or WP_002578033.1 or WP_002573978.1.
- Blasticidin S + H2O + H+ <-> Deaminohydroxyblasticidin S + Ammonium in the cytosol. Blasticidin-S aminohydrolase, encoded by WP_002577671.1.
- H2O + NAD+ + o-Formylbenzoic acid <-> 2 H+ + NADH + Phthalate in the cytosol. 2-carboxybenzaldehyde dehydrogenase, encoded by WP_002564361.1 or HMPREF1089_RS10670.
- 2-Hydroxy-6-oxo-6-(2-carboxyphenyl)-hexa-2,4-dienoate + H2O <-> H+ + 2-Oxopent-4-enoate + Phthalate in the cytosol. 2-Hydroxy-6-oxo-6-(2-carboxyphenyl)-hexa-2,4-dienoate hydrolase, encoded by HMPREF1089_RS13120.
- 2-Hydroxy-6-oxo-(2-aminophenyl)-hexa-2,4-dienoate + H2O <-> anthranilate + H+ + 2-Oxopent-4-enoate in the cytosol. 2-Hydroxy-6-oxo-(2-aminophenyl)-hexa-2,4-dienoate benzoylhydrolase, encoded by HMPREF1089_RS13120.
- 2-Hydroxy-6-oxo-octa-2,4-dienoate + H2O <-> H+ + 2-Oxopent-4-enoate + Propionate in the cytosol. 2-Hydroxy-6-oxo-octa-2,4-dienoate acylhydrolase, encoded by HMPREF1089_RS13120.
- Cyclohexylamine + H2O + O2 -> Cyclohexanone + Hydrogen peroxide + Ammonium in the cytosol. Cyclohexylamine:oxygen oxidoreductase (deaminating), encoded by HMPREF1089_RS11840 or WP_002574582.1.
- Cyclohexanone + H+ + NADH <-> Cyclohexanol + NAD+ in the cytosol. cyclohexanol:NAD+ oxidoreductase, encoded by WP_002575719.1.
- H2O + 2,5-Pyrroledione <-> H+ + Maleamate in the cytosol. cyclic-imide amidohydrolase (decyclicizing), encoded by WP_002575153.1 or HMPREF1089_RS07040 or HMPREF1089_RS08070 or WP_002575481.1 or WP_002575335.1 or HMPREF1089_RS06115.
- cis-3-Chloro-2-propene-1-ol + NAD+ <-> cis-3-Chloroallyl aldehyde + H+ + NADH in the cytosol. cis-3-Chloro-2-propene-1-ol:NAD+ oxidoreductase, encoded by HMPREF1089_RS16150 or HMPREF1089_RS26700 or HMPREF1089_RS20690 or WP_002576709.1 or WP_002578033.1 or WP_002573978.1.
- Cyclopropylmelamine + H2O + H+ <-> N-Cyclopropylammeline + Ammonium in the cytosol. Cyromazine hydrolase, encoded by WP_002566702.1 or HMPREF1089_RS18415.
- N-Cyclopropylammeline + H2O + H+ <-> N-Cyclopropylammelide + Ammonium in the cytosol. N-Cyclopropylammeline Hydrolase, encoded by WP_002566702.1 or HMPREF1089_RS18415.
- N-Cyclopropylammelide + H2O + H+ <-> Cyanuric acid + Cyclopropylamine in the cytosol. N-Cyclopropylammelide Hydrolase, encoded by HMPREF1089_RS18415 or WP_002566702.1.
- Dichloromethane + H2O <-> 2 Hydrochloric Acid + formaldehyde in the cytosol. Dichloromethane chloride-lyase (chloride-hydrolysing), encoded by HMPREF1089_RS10600 or WP_002574767.1 or WP_002574403.1 or WP_038280742.1.
- formaldehyde + Mycothiol + NAD+ <-> H+ + NADH + S-Formylmycothiol in the cytosol. formaldehyde:NAD+ oxidoreductase (mycothiol-formylating), encoded by HMPREF1089_RS10670 or WP_002564361.1.
- 5-Deoxy-5-fluorocytidine + H2O + H+ <-> 5-Deoxy-5-fluorouridine + Ammonium in the cytosol. 5-deoxy-5-fluorocytidine aminohydrolase, encoded by HMPREF1089_RS03565 or WP_002575915.1.
- 5-Fluorouracil + H+ + 5-Phospho-alpha-D-ribose 1-diphosphate <-> 5-Fluorouridine monophosphate + Diphosphate in the cytosol. 5-fluorouridine monophosphate:diphosphate phospho-alpha-D-ribosyl-transferase, encoded by HMPREF1089_RS13050 or WP_034556588.1 or WP_002574394.1 or WP_002565195.1 or WP_002565194.1 or HMPREF1089_RS12610.
- ATP + Guanidinoethyl methyl phosphate <-> ADP + H+ + N-Phosphoguanidinoethyl methyl phosphate in the cytosol. ATP:guanidinoethyyl-methyl-phosphate phosphotransferase, encoded by HMPREF1089_RS28175.
- H2O + 2-(2-Hydroxyphenyl)benzenesulfinate <-> 2-Hydroxybiphenyl + H+ + Sulfite in the cytosol. 2-hydroxybiphenyl-2-sulfinate sulfohydrolase, encoded by HMPREF1089_RS25895 or HMPREF1089_RS01895.
- 4-Hydroxybenzoylformate + H+ <-> 4-Hydroxybenzaldehyde (iJN746) + CO2 in the cytosol. 4-Hydroxybenzoylformate carboxy-lyase, encoded by HMPREF1089_RS08250.
- Chloral Hydrate + H+ + NADH -> Trichloroethanol + H2O + NAD+ in the cytosol. Trichloroethanol:NAD+ Oxidoreductase (EC 1.1.1.1), encoded by WP_002573978.1 or WP_002578033.1 or WP_002576709.1 or HMPREF1089_RS16150 or HMPREF1089_RS20690 or HMPREF1089_RS26700.
- 2-Hydroxy-4-hydroxymethyl-benzaldehyde + H2O + NAD+ <-> 4-Hydroxymethylsalicylate + 2 H+ + NADH in the cytosol. 4-Hydroxymethylsalicylaldehyde: NAD+ Oxidoreductase, encoded by WP_002564361.1 or HMPREF1089_RS10670.
- 1-Hydroxy-2-naphthaldehyde + H2O + NAD+ <-> 1-Hydroxy-2-naphthoate + 2 H+ + NADH in the cytosol. 1-Hydroxy-2-naphthaldehyde: NAD+ Oxidoreductase, encoded by WP_002564361.1 or HMPREF1089_RS10670.
- 4-Hydroxy-5-phenyltetrahydro-1,3-oxazin-2-one + NAD+ <-> 5-Phenyl-1,3-oxazinane-2,4-dione + H+ + NADH in the cytosol. 4-hydroxy-5-phenyltetrahydro-1,3-oxazin-2-one:NAD+ oxidoreductase, encoded by WP_002573978.1 or WP_002578033.1 or WP_002576709.1 or HMPREF1089_RS16150 or HMPREF1089_RS26700 or HMPREF1089_RS20690.
- 4-Isopropenyl-2-ketocyclohexane-1-carboxyl-CoA + H2O <-> 3-Isopropenylpimelyl-CoA + H+ in the cytosol. 4-Isopropenyl-2-oxy-cyclohexanecarboxyl-CoA Hydrolase, encoded by HMPREF1089_RS13120.
- 4-Methylbenzyl alcohol + NAD+ <-> H+ + NADH + p-Formyltoluene in the cytosol. 4-Methylbenzyl alcohol:NAD+ oxidoreductase, encoded by WP_002575719.1.
- ATP + Deoxy-5-methylcytidylate <-> 5-Methyldeoxycytidine diphosphate + ADP in the cytosol. ATP:5-methyldeoxycytidine-5-phosphate phosphotransferase, encoded by WP_002564426.1.
- H2O + 2-Hydroxy-3-methylbenzaldehyde + NAD+ <-> 3-Methylsalicylate + 2 H+ + NADH in the cytosol. 3-Methylsalicylaldehyde: NAD+ Oxidoreductase, encoded by WP_002564361.1 or HMPREF1089_RS10670.
- 1-Naphthaldehyde + H2O + NAD+ <-> alpha-Naphthoic acid + 2 H+ + NADH in the cytosol. 1-Naphthaldehyde: NAD+ Oxidoreductase, encoded by HMPREF1089_RS10670 or WP_002564361.1.
- 2-Naphthaldehyde + H2O + NAD+ <-> beta-Naphthoic acid + 2 H+ + NADH in the cytosol. 2-Naphthaldehyde: NAD+ Oxidoreductase, encoded by HMPREF1089_RS10670 or WP_002564361.1.
- 6-Ketoxycyclohex-1-ene-1-carboxyl-CoA + 2 H2O <-> 3-Hydroxypimelyl-CoA + H+ in the cytosol. 6-oxocyclohex-1-ene-1-carbonyl-CoA hydrolase (decyclizing), encoded by HMPREF1089_RS13120.
- 6-Oxo-2-hydroxy-7-(4-chlorophenyl)-3,8,8-trichloroocta-2E,4E,7E- trienoate + H2O <-> 2-(4-Chlorophenyl)-3,3-dichloropropenoate + H+ + 2-Hydroxy-3-chloropenta-2,4-dienoate in the cytosol. 6-Oxo-2-hydroxy-7-(4-chlorophenyl)-3,8,8-trichloroocta-2E,4E,7E-trienoate hydrolase, encoded by HMPREF1089_RS13120.
- H2O + Penicillin G <-> 6-Aminopenicillanic acid + H+ + phenylacetate in the cytosol. Penicillin amidohydrolase, encoded by WP_038280023.1.
- H2O + Penicillin <-> 6-Aminopenicillanic acid + R total + H+ in the cytosol. Penicillin amidohydrolase, encoded by WP_038280023.1.
- NAD+ + Phenylethyl alcohol <-> H+ + NADH + phenylacetaldehyde in the cytosol. Phenylethylalcohol:NAD+ oxidoreductase, encoded by WP_002575719.1.
- Styrene oxide <-> phenylacetaldehyde in the cytosol. Styrene-oxide isomerase, encoded by WP_002574393.1.
- Eriodictyol chalcone + O2 <-> Bracteatin + H2O in the cytosol. 2,3,4,4,6-pentahydroxychalcone:oxygen oxidoreductase, encoded by WP_024726221.1 or WP_002574313.1 or WP_002577057.1 or WP_024725943.1.
- 2 Eriodictyol chalcone + O2 <-> 2 Aureusidin + 2 H2O in the cytosol. 2,3,4,4,6-pentahydroxychalcone:oxygen oxidoreductase, encoded by WP_002577057.1 or WP_002574313.1 or WP_024726221.1 or WP_024725943.1.
- Isosalipurpol + O2 <-> Aureusidin + H2O in the cytosol. 2,4,4,6-tetrahydroxychalcone:oxygen oxidoreductase, encoded by WP_024726221.1 or WP_002574313.1 or WP_002577057.1 or WP_024725943.1.
- 2-Phenyl-1,3-propanediol monocarbamate + NAD+ <-> 3-Carbamoyl-2-phenylpropionaldehyde + H+ + NADH in the cytosol. 2-phenyl-1,3-propanediol monocarbamate:NAD+ oxidoreductase, encoded by WP_002573978.1 or WP_002578033.1 or WP_002576709.1 or HMPREF1089_RS16150 or HMPREF1089_RS20690 or HMPREF1089_RS26700.
- O2 + 2 2,3,4,4,6-Peptahydroxychalcone 4-O-glucoside <-> 2 Aureusidin 6-O-glucoside + 2 H2O in the cytosol. 2,3,4,4,6-peptahydroxychalcone 4-O-glucoside:oxygen oxidoreductase, encoded by WP_002574313.1 or WP_002577057.1 or WP_024726221.1 or WP_024725943.1.
- O2 + 2,4,4,6-Tetrahydroxychalcone 4-O-glucoside <-> Aureusidin 6-O-glucoside + H2O in the cytosol. 2,4,4,6-tetrahydroxychalcone 4-O-glucoside:oxygen oxidoreductase, encoded by WP_024726221.1 or WP_002577057.1 or WP_002574313.1 or WP_024725943.1.
- O2 + 2,3,4,4,6-Peptahydroxychalcone 4-O-glucoside <-> Bracteatin 6-O-glucoside + H2O in the cytosol. 2,3,4,4,6-peptahydroxychalcone 4-O-glucoside:oxygen oxidoreductase, encoded by WP_024725943.1 or WP_024726221.1 or WP_002574313.1 or WP_002577057.1.
- NAD+ + trans-3-Chloro-2-propene-1-ol <-> H+ + NADH + trans-3-Chloroallyl aldehyde in the cytosol. trans-3-Chloro-2-propene-1-ol:NAD+ oxidoreductase, encoded by WP_002578033.1 or WP_002573978.1 or HMPREF1089_RS16150 or HMPREF1089_RS26700 or HMPREF1089_RS20690 or WP_002576709.1.
- 6-Thioinosine 5-monophosphate + H2O + NAD+ <-> 6-Thioxanthine 5-monophosphate + H+ + NADH in the cytosol. 6-thioinosine 5-monophosphate:NAD+ oxidoreductase, encoded by WP_002578189.1.